# Bacterial chemotaxis - Aggregatibacter aphrophilus NJ8700
KEGG pathway aap02030
Organism: Aggregatibacter aphrophilus NJ8700 (Prokaryotes > Bacteria > other Gammaproteobacteria > Aggregatibacter)
The steps and any description are KEGG's general ones. This genome's genes are matched to them by orthology.
Class: Cellular Processes > Cell motility

Interactions and regulation (reference wiring, genes placed by orthology):
  Key: -> activation, -| inhibition, => induced expression, =| repressed expression, --- binding, -+- dissociation, ..> indirect effect, -/- lost interaction, ... state change.
  Maltose -> NT05HA_0919 [malE]/NT05HA_0918 [malE]
  D-Galactose -> NT05HA_1261 [mglB]

Genes:
  NT05HA_0919: maltose-binding periplasmic protein (maltodextrin-bindingprotein) (mmbp) [K10108]
  NT05HA_0918: maltose-binding periplasmic protein (maltodextrin-bindingprotein) (mmbp) [K10108]
  NT05HA_1261: D-galactose-binding periplasmic protein [K10540]
